Pathway: Nucleotide metabolism - Gemella haemolysans
KEGG pathway gha01232
Organism: Gemella haemolysans (Prokaryotes > Bacteria > Bacilli > Gemella)
Genes are placed on KEGG's reference pathway by orthology. The organism may not use every step.
Only part of this genome's gene assignments is listed here.
Class: Pathway map

Guanine ribonucleotide biosynthesis, IMP => GDP,GTP (module M00050, partly present):
Step 1: IMP => Xanthosine 5'-phosphate. IMP + NAD+ + H2O <=> Xanthosine 5'-phosphate + NADH + H+ (R01130, EC 1.1.1.205). Catalysed by IMP dehydrogenase: guaB (NCTC10459_01517).
Step 2: Xanthosine 5'-phosphate => GMP. ATP + Xanthosine 5'-phosphate + Ammonia <=> AMP + Diphosphate + GMP (R01230, EC 6.3.5.2). Catalysed by GMP synthase (glutamine-hydrolysing): guaA (NCTC10459_00150). Alternatively: ATP + Xanthosine 5'-phosphate + L-Glutamine + H2O <=> AMP + Diphosphate + GMP + L-Glutamate (R01231, EC 6.3.5.2). Catalysed by GMP synthase (glutamine-hydrolysing): guaA.
Step 3: GMP <=> GDP. ATP + GMP <=> ADP + GDP (R00332, EC 2.7.4.8). Catalysed by guanylate kinase: gmk (NCTC10459_00647).
Step 4: GDP <=> GTP. Reaction R00330.

Deoxyribonucleotide biosynthesis, ADP/GDP/CDP/UDP => dATP/dGTP/dCTP/dUTP (module M00053, partly present):
Step 1: ADP => dADP. dADP + Thioredoxin disulfide + H2O <=> Thioredoxin + ADP (R02017, EC 1.17.4.1). Catalysed by ribonucleoside-diphosphate reductase alpha chain: nrdE (NCTC10459_00298); ribonucleoside-diphosphate reductase beta chain: nrdF (NCTC10459_00299).
Step 2: dADP <=> dATP. Reaction R01137.
Step 3: New starting compound: GDP => dGDP. dGDP + Thioredoxin disulfide + H2O <=> GDP + Thioredoxin (R02019, EC 1.17.4.1). Catalysed by ribonucleoside-diphosphate reductase alpha chain: nrdE; ribonucleoside-diphosphate reductase beta chain: nrdF.
Step 4: dGDP <=> dGTP. Reaction R01857.
Step 5: New starting compound: CDP => dCDP. dCDP + Thioredoxin disulfide + H2O <=> Thioredoxin + CDP (R02024, EC 1.17.4.1). Catalysed by ribonucleoside-diphosphate reductase alpha chain: nrdE; ribonucleoside-diphosphate reductase beta chain: nrdF.
Step 6: dCDP <=> dCTP. Reaction R02326.
Step 7: New starting compound: UDP <=> dUDP. dUDP + Thioredoxin disulfide + H2O <=> Thioredoxin + UDP (R02018, EC 1.17.4.1). Catalysed by ribonucleoside-diphosphate reductase alpha chain: nrdE; ribonucleoside-diphosphate reductase beta chain: nrdF.
Step 8: dUDP <=> dUTP. Reaction R02331.

Adenine ribonucleotide biosynthesis, IMP => ADP,ATP (module M00049, partly present):
Step 1: IMP => N6-(1,2-Dicarboxyethyl)-AMP. GTP + IMP + L-Aspartate <=> GDP + Orthophosphate + N6-(1,2-Dicarboxyethyl)-AMP (R01135, EC 6.3.4.4). Catalysed by adenylosuccinate synthase: purA (NCTC10459_00804).
Step 2: N6-(1,2-Dicarboxyethyl)-AMP => AMP. N6-(1,2-Dicarboxyethyl)-AMP <=> Fumarate + AMP (R01083, EC 4.3.2.2). Catalysed by adenylosuccinate lyase: purB (NCTC10459_00802).
Step 3: AMP <=> ADP. ATP + AMP <=> 2 ADP (R00127, EC 2.7.4.3). Catalysed by adenylate kinase: adk (NCTC10459_01612).
Step 4: ADP <=> ATP. Reaction R00331.

Pyrimidine ribonucleotide biosynthesis, UMP => UDP/UTP,CDP/CTP (module M00052, partly present):
Step 1: UMP <=> UDP. ATP + UMP <=> ADP + UDP (R00158, EC 2.7.4.22). Catalysed by uridylate kinase: pyrH (NCTC10459_00946).
Step 2: UDP <=> UTP. Reaction R00156.
Step 3: UTP => CTP. ATP + UTP + Ammonia <=> ADP + Orthophosphate + CTP (R00571, EC 6.3.4.2). Catalysed by CTP synthase: pyrG (NCTC10459_00434). Alternatively: ATP + UTP + L-Glutamine + H2O <=> ADP + Orthophosphate + CTP + L-Glutamate (R00573, EC 6.3.4.2). Catalysed by CTP synthase: pyrG.
Step 4: CTP <=> CDP. Reaction R00570.

Pyrimidine deoxyribonucleotide biosynthesis, UDP => dTTP (module M00938, partly present):
Step 1: UDP <=> dUDP. Reaction R02018 (nrdE, nrdF), as in step 7 of module M00053.
Step 2: dUDP <=> dUTP. Reaction R02331.
Step 3: dUTP => dUMP. Reaction R02100.
Step 4: dUMP => dTMP. dUMP + 5,10-Methylenetetrahydrofolate <=> Dihydrofolate + dTMP (R02101, EC 2.1.1.45). Catalysed by thymidylate synthase: thyA (NCTC10459_00853).
Step 5: dTMP => dTDP. ATP + dTMP <=> ADP + dTDP (R02094, EC 2.7.4.9). Catalysed by dTMP kinase: tmk_1 (NCTC10459_00718), tmk_2 (NCTC10459_01368).
Step 6: dTDP <=> dTTP. Reaction R02093.

Guanine ribonucleotide degradation, GMP => Urate (module M00959, partly present):
Step 1: GMP => Guanosine. Reaction R01227.
Step 2: Guanosine <=> Guanine. Guanosine + Orthophosphate <=> Guanine + alpha-D-Ribose 1-phosphate (R02147, EC 2.4.2.1). Catalysed by purine-nucleoside phosphorylase: punA (NCTC10459_00137); purine-nucleoside phosphorylase: deoD (NCTC10459_00515); purine-nucleoside/S-methyl-5'-thioadenosine phosphorylase / adenosine deaminase: yfiH (NCTC10459_00116).
Step 3: Guanine => Xanthine. Guanine + H2O <=> Xanthine + Ammonia (R01676, EC 3.5.4.3). Catalysed by guanine deaminase: guaD (NCTC10459_01159).
Step 4: Xanthine => Urate. Reaction R02103 or R02107.

Further reactions:
Adenosine => Inosine. Adenosine + H2O <=> Inosine + Ammonia (R01560, EC 3.5.4.4). Catalysed by purine-nucleoside/S-methyl-5'-thioadenosine phosphorylase / adenosine deaminase: yfiH.
Inosine <=> Hypoxanthine. Inosine + Orthophosphate <=> Hypoxanthine + alpha-D-Ribose 1-phosphate (R01863, EC 2.4.2.1). Catalysed by purine-nucleoside phosphorylase: punA; purine-nucleoside phosphorylase: deoD; purine-nucleoside/S-methyl-5'-thioadenosine phosphorylase / adenosine deaminase: yfiH.
Adenine <=> AMP. AMP + Diphosphate <=> Adenine + 5-Phospho-alpha-D-ribose 1-diphosphate (R00190, EC 2.4.2.7). Catalysed by adenine phosphoribosyltransferase: apt (NCTC10459_00885).
Hypoxanthine => IMP. IMP + Diphosphate <=> Hypoxanthine + 5-Phospho-alpha-D-ribose 1-diphosphate (R01132, EC 2.4.2.8). Catalysed by hypoxanthine phosphoribosyltransferase: hpt (NCTC10459_01664).
Deoxyguanosine <=> Guanine. Deoxyguanosine + Orthophosphate <=> Guanine + 2-Deoxy-D-ribose 1-phosphate (R01969, EC 2.4.2.1). Catalysed by purine-nucleoside phosphorylase: punA; purine-nucleoside phosphorylase: deoD.
Guanine => GMP. GMP + Diphosphate <=> Guanine + 5-Phospho-alpha-D-ribose 1-diphosphate (R01229, EC 2.4.2.22, 2.4.2.8). Catalysed by hypoxanthine phosphoribosyltransferase: hpt; xanthine phosphoribosyltransferase: xpt (NCTC10459_01518).
dGMP <=> dGDP. ATP + dGMP <=> ADP + dGDP (R02090, EC 2.7.4.8). Catalysed by guanylate kinase: gmk.
Uracil => UMP. UMP + Diphosphate <=> Uracil + 5-Phospho-alpha-D-ribose 1-diphosphate (R00966, EC 2.4.2.9). Catalysed by uracil phosphoribosyltransferase: upp (NCTC10459_00355); pyrimidine operon attenuation protein / uracil phosphoribosyltransferase: pyrR (NCTC10459_00568).
Uridine => UMP. ATP + Uridine <=> ADP + UMP (R00964, EC 2.7.1.48). Catalysed by uridine kinase: udk (NCTC10459_01438).
Uridine => UMP. GTP + Uridine <=> GDP + UMP (R00968, EC 2.7.1.48). Catalysed by uridine kinase: udk.
Uridine <=> Uracil. Uridine + Orthophosphate <=> Uracil + alpha-D-Ribose 1-phosphate (R01876, EC 2.4.2.2). Catalysed by pyrimidine-nucleoside phosphorylase: pdp (NCTC10459_01143).
Cytidine => CMP. ATP + Cytidine <=> ADP + CMP (R00513, EC 2.7.1.48). Catalysed by uridine kinase: udk.
CMP <=> CDP. ATP + CMP <=> ADP + CDP (R00512, EC 2.7.4.25). Catalysed by CMP/dCMP kinase: cmk (NCTC10459_00815).
Cytidine => CMP. GTP + Cytidine <=> GDP + CMP (R00517, EC 2.7.1.48). Catalysed by uridine kinase: udk.
Cytidine <=> Cytosine. Cytidine + Orthophosphate <=> Cytosine + alpha-D-Ribose 1-phosphate (R02296, EC 2.4.2.2). Catalysed by pyrimidine-nucleoside phosphorylase: pdp.
dCMP => dUMP. dCMP + H2O <=> dUMP + Ammonia (R01663, EC 3.5.4.12). Catalysed by dCMP deaminase: NCTC10459_01105.
dUMP => dUDP. ATP + dUMP <=> ADP + dUDP (R02098, EC 2.7.4.9). Catalysed by dTMP kinase: tmk_1, tmk_2.
Deoxyuridine => dUMP. ATP + Deoxyuridine <=> ADP + dUMP (R02099, EC 2.7.1.21). Catalysed by thymidine kinase: tdk (NCTC10459_00844).
dCMP <=> dCDP. ATP + dCMP <=> ADP + dCDP (R01665, EC 2.7.4.25). Catalysed by CMP/dCMP kinase: cmk.
Thymidine => dTMP. ATP + Thymidine <=> ADP + dTMP (R01567, EC 2.7.1.21). Catalysed by thymidine kinase: tdk.
Thymidine <=> Thymine. Thymidine + Orthophosphate <=> Thymine + 2-Deoxy-D-ribose 1-phosphate (R01570, EC 2.4.2.2). Catalysed by pyrimidine-nucleoside phosphorylase: pdp.
Adenosine <=> Adenine. Adenosine + Orthophosphate <=> Adenine + alpha-D-Ribose 1-phosphate (R01561, EC 2.4.2.1). Catalysed by purine-nucleoside phosphorylase: punA; purine-nucleoside phosphorylase: deoD; purine-nucleoside/S-methyl-5'-thioadenosine phosphorylase / adenosine deaminase: yfiH.
Xanthine => Xanthosine 5'-phosphate. Xanthosine 5'-phosphate + Diphosphate <=> Xanthine + 5-Phospho-alpha-D-ribose 1-diphosphate (R02142, EC 2.4.2.22, 2.4.2.8). Catalysed by hypoxanthine phosphoribosyltransferase: hpt; xanthine phosphoribosyltransferase: xpt.
Xanthosine <=> Xanthine. Xanthosine + Orthophosphate <=> Xanthine + alpha-D-Ribose 1-phosphate (R02297, EC 2.4.2.1). Catalysed by purine-nucleoside phosphorylase: punA; purine-nucleoside phosphorylase: deoD.
ATP => dATP. ATP + Formate <=> dATP + CO2 + H2O (R11634, EC 1.1.98.6). Catalysed by ribonucleoside-triphosphate reductase (formate): nrdD (NCTC10459_00134).
GTP => dGTP. GTP + Formate <=> dGTP + CO2 + H2O (R11633, EC 1.1.98.6). Catalysed by ribonucleoside-triphosphate reductase (formate): nrdD.
UTP => dUTP. UTP + Formate <=> dUTP + CO2 + H2O (R11635, EC 1.1.98.6). Catalysed by ribonucleoside-triphosphate reductase (formate): nrdD.
CTP => dCTP. CTP + Formate <=> dCTP + CO2 + H2O (R11636, EC 1.1.98.6). Catalysed by ribonucleoside-triphosphate reductase (formate): nrdD.
XTP => Xanthosine 5'-phosphate. XTP + H2O <=> Xanthosine 5'-phosphate + Diphosphate (R02720, EC 3.6.1.66). Catalysed by XTP/dITP diphosphohydrolase: NCTC10459_00871.
dITP => 2'-Deoxyinosine 5'-phosphate. dITP + H2O <=> 2'-Deoxyinosine 5'-phosphate + Diphosphate (R03531, EC 3.6.1.66). Catalysed by XTP/dITP diphosphohydrolase: NCTC10459_00871.
Deoxyinosine <=> Hypoxanthine. Deoxyinosine + Orthophosphate <=> Hypoxanthine + 2-Deoxy-D-ribose 1-phosphate (R02748, EC 2.4.2.1). Catalysed by purine-nucleoside phosphorylase: punA; purine-nucleoside phosphorylase: deoD.
dAMP <=> dADP. ATP + dAMP <=> ADP + dADP (R01547, EC 2.7.4.3). Catalysed by adenylate kinase: adk.
Deoxyadenosine <=> Adenine. Deoxyadenosine + Orthophosphate <=> Adenine + 2-Deoxy-D-ribose 1-phosphate (R02557, EC 2.4.2.1). Catalysed by purine-nucleoside phosphorylase: punA; purine-nucleoside phosphorylase: deoD.
